# Cardiolipin Biosynthesis CL(13:0/15:0/a-17:0/24:0) (SMP0666767)

Organism: Rattus norvegicus
Category: Metabolite Pathway / Metabolic
Propagated by homology from SMP0226053

## Summary
Cardiolipin (CL) is an important component of the inner mitochondrial membrane where it constitutes about 20% of the total lipid composition. It is essential for the optimal function of numerous enzymes that are involved in mitochondrial energy metabolism (Wikipedia). Cardiolipin biosynthesis occurs mainly in the mitochondria, but there also exists an alternative synthesis route for CDP-diacylglycerol that takes place in the endoplasmic reticulum. This second route may supplement this pathway. All membrane-localized enzymes are coloured dark green in the image. First, dihydroxyacetone phosphate (or glycerone phosphate) from glycolysis is used by the cytosolic enzyme glycerol-3-phosphate dehydrogenase [NAD(+)] to synthesize sn-glycerol 3-phosphate. Second, the mitochondrial outer membrane enzyme glycerol-3-phosphate acyltransferase esterifies an acyl-group to the sn-1 position of sn-glycerol 3-phosphate to form 1-acyl-sn-glycerol 3-phosphate (lysophosphatidic acid or LPA). Third, the enzyme 1-acyl-sn-glycerol-3-phosphate acyltransferase converts LPA into phosphatidic acid (PA or 1,2-diacyl-sn-glycerol 3-phosphate) by esterifying an acyl-group to the sn-2 position of the glycerol backbone. PA is then transferred to the inner mitochondrial membrane to continue cardiolipin synthesis. Fourth, magnesium-dependent phosphatidate cytidylyltransferase catalyzes the conversion of PA into CDP-diacylglycerol. Fifth, CDP-diacylglycerol--glycerol-3-phosphate 3-phosphatidyltransferase synthesizes phosphatidylglycerophosphate (PGP). Sixth, phosphatidylglycerophosphatase and protein-tyrosine phosphatase dephosphorylates PGP to form phosphatidylglycerol (PG). Last, cardiolipin synthase catalyzes the synthesis of cardiolipin by transferring a phosphatidyl group from a second CDP-diacylglycerol to PG. It requires a divalent metal cation cofactor.

## References
PMID 15057822, PMID 22673903, PMID 15489334, PMID 15632090